1-acyl-sn-glycerol-3-phosphate acyltransferase epsilon (gene AGPAT5, UniProt Q9NUQ2, HMDBP03003, locus 8p23.1); also called 1-AGP acyltransferase 5, 1-AGPAT 5, 1-acylglycerol-3-phosphate O-acyltransferase 5, LPAAT-epsilon, Lysophosphatidic acid acyltransferase epsilon (part 23 of 90)

Organism: Homo sapiens

Pathways:
Cardiolipin Biosynthesis CL(a-13:0/i-12:0/i-14:0/a-17:0) (SMP45403); Cardiolipin Biosynthesis CL(a-13:0/i-12:0/i-14:0/a-21:0) (SMP45404); Cardiolipin Biosynthesis CL(a-13:0/i-12:0/i-14:0/a-25:0) (SMP45405); Cardiolipin Biosynthesis CL(a-13:0/i-12:0/i-14:0/i-12:0) (SMP45406); Cardiolipin Biosynthesis CL(a-13:0/i-12:0/i-14:0/i-13:0) (SMP45407); Cardiolipin Biosynthesis CL(a-13:0/i-12:0/i-14:0/i-14:0) (SMP45408); Cardiolipin Biosynthesis CL(a-13:0/i-12:0/i-14:0/i-15:0) (SMP45409); Cardiolipin Biosynthesis CL(a-13:0/i-12:0/i-14:0/i-16:0) (SMP45410); Cardiolipin Biosynthesis CL(a-13:0/i-12:0/i-14:0/i-17:0) (SMP45411); Cardiolipin Biosynthesis CL(a-13:0/i-12:0/i-14:0/i-18:0) (SMP45412); Cardiolipin Biosynthesis CL(a-13:0/i-12:0/i-14:0/i-19:0) (SMP45413); Cardiolipin Biosynthesis CL(a-13:0/i-12:0/i-14:0/i-20:0) (SMP45414); Cardiolipin Biosynthesis CL(a-13:0/i-12:0/i-14:0/i-21:0) (SMP45415); Cardiolipin Biosynthesis CL(a-13:0/i-12:0/i-14:0/i-22:0) (SMP45416); Cardiolipin Biosynthesis CL(a-13:0/i-12:0/i-14:0/i-24:0) (SMP45417); Cardiolipin Biosynthesis CL(a-13:0/i-12:0/i-15:0/18:2(9Z,11Z)) (SMP45418); Cardiolipin Biosynthesis CL(a-13:0/i-12:0/i-15:0/a-13:0) (SMP45419); Cardiolipin Biosynthesis CL(a-13:0/i-12:0/i-15:0/a-15:0) (SMP45420); Cardiolipin Biosynthesis CL(a-13:0/i-12:0/i-15:0/a-17:0) (SMP45421); Cardiolipin Biosynthesis CL(a-13:0/i-12:0/i-15:0/a-21:0) (SMP45422); Cardiolipin Biosynthesis CL(a-13:0/i-12:0/i-15:0/a-25:0) (SMP45423); Cardiolipin Biosynthesis CL(a-13:0/i-12:0/i-15:0/i-12:0) (SMP45424); Cardiolipin Biosynthesis CL(a-13:0/i-12:0/i-15:0/i-13:0) (SMP45425); Cardiolipin Biosynthesis CL(a-13:0/i-12:0/i-15:0/i-14:0) (SMP45426); Cardiolipin Biosynthesis CL(a-13:0/i-12:0/i-15:0/i-15:0) (SMP45427); Cardiolipin Biosynthesis CL(a-13:0/i-12:0/i-15:0/i-16:0) (SMP45428); Cardiolipin Biosynthesis CL(a-13:0/i-12:0/i-15:0/i-17:0) (SMP45429); Cardiolipin Biosynthesis CL(a-13:0/i-12:0/i-15:0/i-18:0) (SMP45430); Cardiolipin Biosynthesis CL(a-13:0/i-12:0/i-15:0/i-19:0) (SMP45431); Cardiolipin Biosynthesis CL(a-13:0/i-12:0/i-15:0/i-20:0) (SMP45432); Cardiolipin Biosynthesis CL(a-13:0/i-12:0/i-15:0/i-21:0) (SMP45433); Cardiolipin Biosynthesis CL(a-13:0/i-12:0/i-15:0/i-22:0) (SMP45434); Cardiolipin Biosynthesis CL(a-13:0/i-12:0/i-15:0/i-24:0) (SMP45435); Cardiolipin Biosynthesis CL(a-13:0/i-12:0/i-16:0/18:2(9Z,11Z)) (SMP45436); Cardiolipin Biosynthesis CL(a-13:0/i-12:0/i-16:0/a-13:0) (SMP45437); Cardiolipin Biosynthesis CL(a-13:0/i-12:0/i-16:0/a-15:0) (SMP45438); Cardiolipin Biosynthesis CL(a-13:0/i-12:0/i-16:0/a-17:0) (SMP45439); Cardiolipin Biosynthesis CL(a-13:0/i-12:0/i-16:0/a-21:0) (SMP45440); Cardiolipin Biosynthesis CL(a-13:0/i-12:0/i-16:0/a-25:0) (SMP45441); Cardiolipin Biosynthesis CL(a-13:0/i-12:0/i-16:0/i-12:0) (SMP45442); Cardiolipin Biosynthesis CL(a-13:0/i-12:0/i-16:0/i-13:0) (SMP45443); Cardiolipin Biosynthesis CL(a-13:0/i-12:0/i-16:0/i-14:0) (SMP45444); Cardiolipin Biosynthesis CL(a-13:0/i-12:0/i-16:0/i-15:0) (SMP45445); Cardiolipin Biosynthesis CL(a-13:0/i-12:0/i-16:0/i-16:0) (SMP45446); Cardiolipin Biosynthesis CL(a-13:0/i-12:0/i-16:0/i-17:0) (SMP45447); Cardiolipin Biosynthesis CL(a-13:0/i-12:0/i-16:0/i-18:0) (SMP45448); Cardiolipin Biosynthesis CL(a-13:0/i-12:0/i-16:0/i-19:0) (SMP45449); Cardiolipin Biosynthesis CL(a-13:0/i-12:0/i-16:0/i-20:0) (SMP45450); Cardiolipin Biosynthesis CL(a-13:0/i-12:0/i-16:0/i-21:0) (SMP45451); Cardiolipin Biosynthesis CL(a-13:0/i-12:0/i-16:0/i-22:0) (SMP45452); Cardiolipin Biosynthesis CL(a-13:0/i-12:0/i-16:0/i-24:0) (SMP45453); Cardiolipin Biosynthesis CL(a-13:0/i-12:0/i-17:0/18:2(9Z,11Z)) (SMP45454); Cardiolipin Biosynthesis CL(a-13:0/i-12:0/i-17:0/a-13:0) (SMP45455); Cardiolipin Biosynthesis CL(a-13:0/i-12:0/i-17:0/a-15:0) (SMP45456); Cardiolipin Biosynthesis CL(a-13:0/i-12:0/i-17:0/a-17:0) (SMP45457); Cardiolipin Biosynthesis CL(a-13:0/i-12:0/i-17:0/a-21:0) (SMP45458); Cardiolipin Biosynthesis CL(a-13:0/i-12:0/i-17:0/a-25:0) (SMP45459); Cardiolipin Biosynthesis CL(a-13:0/i-12:0/i-17:0/i-12:0) (SMP45460); Cardiolipin Biosynthesis CL(a-13:0/i-12:0/i-17:0/i-13:0) (SMP45461); Cardiolipin Biosynthesis CL(a-13:0/i-12:0/i-17:0/i-14:0) (SMP45462); Cardiolipin Biosynthesis CL(a-13:0/i-12:0/i-17:0/i-15:0) (SMP45463); Cardiolipin Biosynthesis CL(a-13:0/i-12:0/i-17:0/i-16:0) (SMP45464); Cardiolipin Biosynthesis CL(a-13:0/i-12:0/i-17:0/i-17:0) (SMP45465); Cardiolipin Biosynthesis CL(a-13:0/i-12:0/i-17:0/i-18:0) (SMP45466); Cardiolipin Biosynthesis CL(a-13:0/i-12:0/i-17:0/i-19:0) (SMP45467); Cardiolipin Biosynthesis CL(a-13:0/i-12:0/i-17:0/i-20:0) (SMP45468); Cardiolipin Biosynthesis CL(a-13:0/i-12:0/i-17:0/i-21:0) (SMP45469); Cardiolipin Biosynthesis CL(a-13:0/i-12:0/i-17:0/i-22:0) (SMP45470); Cardiolipin Biosynthesis CL(a-13:0/i-12:0/i-17:0/i-24:0) (SMP45471); Cardiolipin Biosynthesis CL(a-13:0/i-12:0/i-18:0/18:2(9Z,11Z)) (SMP45472); Cardiolipin Biosynthesis CL(a-13:0/i-12:0/i-18:0/a-13:0) (SMP45473); Cardiolipin Biosynthesis CL(a-13:0/i-12:0/i-18:0/a-15:0) (SMP45474); Cardiolipin Biosynthesis CL(a-13:0/i-12:0/i-18:0/a-17:0) (SMP45475); Cardiolipin Biosynthesis CL(a-13:0/i-12:0/i-18:0/a-21:0) (SMP45476); Cardiolipin Biosynthesis CL(a-13:0/i-12:0/i-18:0/a-25:0) (SMP45477); Cardiolipin Biosynthesis CL(a-13:0/i-12:0/i-18:0/i-12:0) (SMP45478); Cardiolipin Biosynthesis CL(a-13:0/i-12:0/i-18:0/i-13:0) (SMP45479); Cardiolipin Biosynthesis CL(a-13:0/i-12:0/i-18:0/i-14:0) (SMP45480); Cardiolipin Biosynthesis CL(a-13:0/i-12:0/i-18:0/i-15:0) (SMP45481); Cardiolipin Biosynthesis CL(a-13:0/i-12:0/i-18:0/i-16:0) (SMP45482); Cardiolipin Biosynthesis CL(a-13:0/i-12:0/i-18:0/i-17:0) (SMP45483); Cardiolipin Biosynthesis CL(a-13:0/i-12:0/i-18:0/i-18:0) (SMP45484); Cardiolipin Biosynthesis CL(a-13:0/i-12:0/i-18:0/i-19:0) (SMP45485); Cardiolipin Biosynthesis CL(a-13:0/i-12:0/i-18:0/i-20:0) (SMP45486); Cardiolipin Biosynthesis CL(a-13:0/i-12:0/i-18:0/i-21:0) (SMP45487); Cardiolipin Biosynthesis CL(a-13:0/i-12:0/i-18:0/i-22:0) (SMP45488); Cardiolipin Biosynthesis CL(a-13:0/i-12:0/i-18:0/i-24:0) (SMP45489); Cardiolipin Biosynthesis CL(a-13:0/i-12:0/i-19:0/18:2(9Z,11Z)) (SMP45490); Cardiolipin Biosynthesis CL(a-13:0/i-12:0/i-19:0/a-13:0) (SMP45491); Cardiolipin Biosynthesis CL(a-13:0/i-12:0/i-19:0/a-15:0) (SMP45492); Cardiolipin Biosynthesis CL(a-13:0/i-12:0/i-19:0/a-17:0) (SMP45493); Cardiolipin Biosynthesis CL(a-13:0/i-12:0/i-19:0/a-21:0) (SMP45494); Cardiolipin Biosynthesis CL(a-13:0/i-12:0/i-19:0/a-25:0) (SMP45495); Cardiolipin Biosynthesis CL(a-13:0/i-12:0/i-19:0/i-12:0) (SMP45496); Cardiolipin Biosynthesis CL(a-13:0/i-12:0/i-19:0/i-13:0) (SMP45497); Cardiolipin Biosynthesis CL(a-13:0/i-12:0/i-19:0/i-14:0) (SMP45498); Cardiolipin Biosynthesis CL(a-13:0/i-12:0/i-19:0/i-15:0) (SMP45499); Cardiolipin Biosynthesis CL(a-13:0/i-12:0/i-19:0/i-16:0) (SMP45500); Cardiolipin Biosynthesis CL(a-13:0/i-12:0/i-19:0/i-17:0) (SMP45501); Cardiolipin Biosynthesis CL(a-13:0/i-12:0/i-19:0/i-18:0) (SMP45502); Cardiolipin Biosynthesis CL(a-13:0/i-12:0/i-19:0/i-19:0) (SMP45503); Cardiolipin Biosynthesis CL(a-13:0/i-12:0/i-19:0/i-20:0) (SMP45504); Cardiolipin Biosynthesis CL(a-13:0/i-12:0/i-19:0/i-21:0) (SMP45505); Cardiolipin Biosynthesis CL(a-13:0/i-12:0/i-19:0/i-22:0) (SMP45506); Cardiolipin Biosynthesis CL(a-13:0/i-12:0/i-19:0/i-24:0) (SMP45507); Cardiolipin Biosynthesis CL(a-13:0/i-12:0/i-20:0/18:2(9Z,11Z)) (SMP45508); Cardiolipin Biosynthesis CL(a-13:0/i-12:0/i-20:0/a-13:0) (SMP45509); Cardiolipin Biosynthesis CL(a-13:0/i-12:0/i-20:0/a-15:0) (SMP45510); Cardiolipin Biosynthesis CL(a-13:0/i-12:0/i-20:0/a-17:0) (SMP45511); Cardiolipin Biosynthesis CL(a-13:0/i-12:0/i-20:0/a-21:0) (SMP45512); Cardiolipin Biosynthesis CL(a-13:0/i-12:0/i-20:0/a-25:0) (SMP45513); Cardiolipin Biosynthesis CL(a-13:0/i-12:0/i-20:0/i-12:0) (SMP45514); Cardiolipin Biosynthesis CL(a-13:0/i-12:0/i-20:0/i-13:0) (SMP45515); Cardiolipin Biosynthesis CL(a-13:0/i-12:0/i-20:0/i-14:0) (SMP45516); Cardiolipin Biosynthesis CL(a-13:0/i-12:0/i-20:0/i-15:0) (SMP45517); Cardiolipin Biosynthesis CL(a-13:0/i-12:0/i-20:0/i-16:0) (SMP45518); Cardiolipin Biosynthesis CL(a-13:0/i-12:0/i-20:0/i-17:0) (SMP45519); Cardiolipin Biosynthesis CL(a-13:0/i-12:0/i-20:0/i-18:0) (SMP45520); Cardiolipin Biosynthesis CL(a-13:0/i-12:0/i-20:0/i-19:0) (SMP45521); Cardiolipin Biosynthesis CL(a-13:0/i-12:0/i-20:0/i-20:0) (SMP45522); Cardiolipin Biosynthesis CL(a-13:0/i-12:0/i-20:0/i-21:0) (SMP45523); Cardiolipin Biosynthesis CL(a-13:0/i-12:0/i-20:0/i-22:0) (SMP45524); Cardiolipin Biosynthesis CL(a-13:0/i-12:0/i-20:0/i-24:0) (SMP45525); Cardiolipin Biosynthesis CL(a-13:0/i-12:0/i-21:0/18:2(9Z,11Z)) (SMP45526); Cardiolipin Biosynthesis CL(a-13:0/i-12:0/i-21:0/a-13:0) (SMP45527); Cardiolipin Biosynthesis CL(a-13:0/i-12:0/i-21:0/a-15:0) (SMP45528); Cardiolipin Biosynthesis CL(a-13:0/i-12:0/i-21:0/a-17:0) (SMP45529); Cardiolipin Biosynthesis CL(a-13:0/i-12:0/i-21:0/a-21:0) (SMP45530); Cardiolipin Biosynthesis CL(a-13:0/i-12:0/i-21:0/a-25:0) (SMP45531); Cardiolipin Biosynthesis CL(a-13:0/i-12:0/i-21:0/i-12:0) (SMP45532); Cardiolipin Biosynthesis CL(a-13:0/i-12:0/i-21:0/i-13:0) (SMP45533); Cardiolipin Biosynthesis CL(a-13:0/i-12:0/i-21:0/i-14:0) (SMP45534); Cardiolipin Biosynthesis CL(a-13:0/i-12:0/i-21:0/i-15:0) (SMP45535); Cardiolipin Biosynthesis CL(a-13:0/i-12:0/i-21:0/i-16:0) (SMP45536); Cardiolipin Biosynthesis CL(a-13:0/i-12:0/i-21:0/i-17:0) (SMP45537); Cardiolipin Biosynthesis CL(a-13:0/i-12:0/i-21:0/i-18:0) (SMP45538); Cardiolipin Biosynthesis CL(a-13:0/i-12:0/i-21:0/i-19:0) (SMP45539); Cardiolipin Biosynthesis CL(a-13:0/i-12:0/i-21:0/i-20:0) (SMP45540); Cardiolipin Biosynthesis CL(a-13:0/i-12:0/i-21:0/i-21:0) (SMP45541); Cardiolipin Biosynthesis CL(a-13:0/i-12:0/i-21:0/i-22:0) (SMP45542); Cardiolipin Biosynthesis CL(a-13:0/i-12:0/i-21:0/i-24:0) (SMP45543); Cardiolipin Biosynthesis CL(a-13:0/i-12:0/i-22:0/18:2(9Z,11Z)) (SMP45544); Cardiolipin Biosynthesis CL(a-13:0/i-12:0/i-22:0/a-13:0) (SMP45545); Cardiolipin Biosynthesis CL(a-13:0/i-12:0/i-22:0/a-15:0) (SMP45546); Cardiolipin Biosynthesis CL(a-13:0/i-12:0/i-22:0/a-17:0) (SMP45547); Cardiolipin Biosynthesis CL(a-13:0/i-12:0/i-22:0/a-21:0) (SMP45548); Cardiolipin Biosynthesis CL(a-13:0/i-12:0/i-22:0/a-25:0) (SMP45549); Cardiolipin Biosynthesis CL(a-13:0/i-12:0/i-22:0/i-12:0) (SMP45550); Cardiolipin Biosynthesis CL(a-13:0/i-12:0/i-22:0/i-13:0) (SMP45551); Cardiolipin Biosynthesis CL(a-13:0/i-12:0/i-22:0/i-14:0) (SMP45552); Cardiolipin Biosynthesis CL(a-13:0/i-12:0/i-22:0/i-15:0) (SMP45553); Cardiolipin Biosynthesis CL(a-13:0/i-12:0/i-22:0/i-16:0) (SMP45554); Cardiolipin Biosynthesis CL(a-13:0/i-12:0/i-22:0/i-17:0) (SMP45555); Cardiolipin Biosynthesis CL(a-13:0/i-12:0/i-22:0/i-18:0) (SMP45556); Cardiolipin Biosynthesis CL(a-13:0/i-12:0/i-22:0/i-19:0) (SMP45557); Cardiolipin Biosynthesis CL(a-13:0/i-12:0/i-22:0/i-20:0) (SMP45558); Cardiolipin Biosynthesis CL(a-13:0/i-12:0/i-22:0/i-21:0) (SMP45559); Cardiolipin Biosynthesis CL(a-13:0/i-12:0/i-22:0/i-22:0) (SMP45560); Cardiolipin Biosynthesis CL(a-13:0/i-12:0/i-22:0/i-24:0) (SMP45561); Cardiolipin Biosynthesis CL(a-13:0/i-12:0/i-24:0/18:2(9Z,11Z)) (SMP45562); Cardiolipin Biosynthesis CL(a-13:0/i-12:0/i-24:0/a-13:0) (SMP45563); Cardiolipin Biosynthesis CL(a-13:0/i-12:0/i-24:0/a-15:0) (SMP45564); Cardiolipin Biosynthesis CL(a-13:0/i-12:0/i-24:0/a-17:0) (SMP45565); Cardiolipin Biosynthesis CL(a-13:0/i-12:0/i-24:0/a-21:0) (SMP45566); Cardiolipin Biosynthesis CL(a-13:0/i-12:0/i-24:0/a-25:0) (SMP45567); Cardiolipin Biosynthesis CL(a-13:0/i-12:0/i-24:0/i-12:0) (SMP45568); Cardiolipin Biosynthesis CL(a-13:0/i-12:0/i-24:0/i-13:0) (SMP45569); Cardiolipin Biosynthesis CL(a-13:0/i-12:0/i-24:0/i-14:0) (SMP45570); Cardiolipin Biosynthesis CL(a-13:0/i-12:0/i-24:0/i-15:0) (SMP45571); Cardiolipin Biosynthesis CL(a-13:0/i-12:0/i-24:0/i-16:0) (SMP45572); Cardiolipin Biosynthesis CL(a-13:0/i-12:0/i-24:0/i-17:0) (SMP45573); Cardiolipin Biosynthesis CL(a-13:0/i-12:0/i-24:0/i-18:0) (SMP45574); Cardiolipin Biosynthesis CL(a-13:0/i-12:0/i-24:0/i-19:0) (SMP45575); Cardiolipin Biosynthesis CL(a-13:0/i-12:0/i-24:0/i-20:0) (SMP45576); Cardiolipin Biosynthesis CL(a-13:0/i-12:0/i-24:0/i-21:0) (SMP45577); Cardiolipin Biosynthesis CL(a-13:0/i-12:0/i-24:0/i-22:0) (SMP45578); Cardiolipin Biosynthesis CL(a-13:0/i-12:0/i-24:0/i-24:0) (SMP45579); Cardiolipin Biosynthesis CL(a-13:0/i-13:0/18:2(9Z,11Z)/18:2(9Z,11Z)) (SMP45580); Cardiolipin Biosynthesis CL(a-13:0/i-13:0/18:2(9Z,11Z)/a-13:0) (SMP45581); Cardiolipin Biosynthesis CL(a-13:0/i-13:0/18:2(9Z,11Z)/a-15:0) (SMP45582); Cardiolipin Biosynthesis CL(a-13:0/i-13:0/18:2(9Z,11Z)/a-17:0) (SMP45583); Cardiolipin Biosynthesis CL(a-13:0/i-13:0/18:2(9Z,11Z)/a-21:0) (SMP45584); Cardiolipin Biosynthesis CL(a-13:0/i-13:0/18:2(9Z,11Z)/i-12:0) (SMP45585); Cardiolipin Biosynthesis CL(a-13:0/i-13:0/18:2(9Z,11Z)/i-13:0) (SMP45586); Cardiolipin Biosynthesis CL(a-13:0/i-13:0/18:2(9Z,11Z)/i-14:0) (SMP45587); Cardiolipin Biosynthesis CL(a-13:0/i-13:0/18:2(9Z,11Z)/i-15:0) (SMP45588); Cardiolipin Biosynthesis CL(a-13:0/i-13:0/18:2(9Z,11Z)/i-16:0) (SMP45589); Cardiolipin Biosynthesis CL(a-13:0/i-13:0/18:2(9Z,11Z)/i-17:0) (SMP45590); Cardiolipin Biosynthesis CL(a-13:0/i-13:0/18:2(9Z,11Z)/i-18:0) (SMP45591); Cardiolipin Biosynthesis CL(a-13:0/i-13:0/18:2(9Z,11Z)/i-19:0) (SMP45592); Cardiolipin Biosynthesis CL(a-13:0/i-13:0/18:2(9Z,11Z)/i-20:0) (SMP45593); Cardiolipin Biosynthesis CL(a-13:0/i-13:0/18:2(9Z,11Z)/i-21:0) (SMP45594); Cardiolipin Biosynthesis CL(a-13:0/i-13:0/18:2(9Z,11Z)/i-22:0) (SMP45595); Cardiolipin Biosynthesis CL(a-13:0/i-13:0/18:2(9Z,11Z)/i-24:0) (SMP45596); Cardiolipin Biosynthesis CL(a-13:0/i-13:0/a-13:0/18:2(9Z,11Z)) (SMP45597); Cardiolipin Biosynthesis CL(a-13:0/i-13:0/a-13:0/a-13:0) (SMP45598); Cardiolipin Biosynthesis CL(a-13:0/i-13:0/a-13:0/a-15:0) (SMP45599); Cardiolipin Biosynthesis CL(a-13:0/i-13:0/a-13:0/a-17:0) (SMP45600); Cardiolipin Biosynthesis CL(a-13:0/i-13:0/a-13:0/a-21:0) (SMP45601); Cardiolipin Biosynthesis CL(a-13:0/i-13:0/a-13:0/a-25:0) (SMP45602); Cardiolipin Biosynthesis CL(a-13:0/i-13:0/a-13:0/i-12:0) (SMP45603); Cardiolipin Biosynthesis CL(a-13:0/i-13:0/a-13:0/i-13:0) (SMP45604); Cardiolipin Biosynthesis CL(a-13:0/i-13:0/a-13:0/i-14:0) (SMP45605); Cardiolipin Biosynthesis CL(a-13:0/i-13:0/a-13:0/i-15:0) (SMP45606); Cardiolipin Biosynthesis CL(a-13:0/i-13:0/a-13:0/i-16:0) (SMP45607); Cardiolipin Biosynthesis CL(a-13:0/i-13:0/a-13:0/i-17:0) (SMP45608); Cardiolipin Biosynthesis CL(a-13:0/i-13:0/a-13:0/i-18:0) (SMP45609); Cardiolipin Biosynthesis CL(a-13:0/i-13:0/a-13:0/i-19:0) (SMP45610); Cardiolipin Biosynthesis CL(a-13:0/i-13:0/a-13:0/i-21:0) (SMP45611); Cardiolipin Biosynthesis CL(a-13:0/i-13:0/a-13:0/i-22:0) (SMP45612); Cardiolipin Biosynthesis CL(a-13:0/i-13:0/a-13:0/i-24:0) (SMP45613); Cardiolipin Biosynthesis CL(a-13:0/i-13:0/a-15:0/18:2(9Z,11Z)) (SMP45614); Cardiolipin Biosynthesis CL(a-13:0/i-13:0/a-15:0/a-13:0) (SMP45615); Cardiolipin Biosynthesis CL(a-13:0/i-13:0/a-15:0/a-15:0) (SMP45616); Cardiolipin Biosynthesis CL(a-13:0/i-13:0/a-15:0/a-17:0) (SMP45617); Cardiolipin Biosynthesis CL(a-13:0/i-13:0/a-15:0/a-21:0) (SMP45618); Cardiolipin Biosynthesis CL(a-13:0/i-13:0/a-15:0/a-25:0) (SMP45619); Cardiolipin Biosynthesis CL(a-13:0/i-13:0/a-15:0/i-12:0) (SMP45620); Cardiolipin Biosynthesis CL(a-13:0/i-13:0/a-15:0/i-13:0) (SMP45621); Cardiolipin Biosynthesis CL(a-13:0/i-13:0/a-15:0/i-15:0) (SMP45622); Cardiolipin Biosynthesis CL(a-13:0/i-13:0/a-15:0/i-16:0) (SMP45623); Cardiolipin Biosynthesis CL(a-13:0/i-13:0/a-15:0/i-17:0) (SMP45624); Cardiolipin Biosynthesis CL(a-13:0/i-13:0/a-15:0/i-18:0) (SMP45625); Cardiolipin Biosynthesis CL(a-13:0/i-13:0/a-15:0/i-19:0) (SMP45626); Cardiolipin Biosynthesis CL(a-13:0/i-13:0/a-15:0/i-20:0) (SMP45627); Cardiolipin Biosynthesis CL(a-13:0/i-13:0/a-15:0/i-21:0) (SMP45628); Cardiolipin Biosynthesis CL(a-13:0/i-13:0/a-15:0/i-22:0) (SMP45629); Cardiolipin Biosynthesis CL(a-13:0/i-13:0/a-15:0/i-24:0) (SMP45630); Cardiolipin Biosynthesis CL(a-13:0/i-13:0/a-17:0/18:2(9Z,11Z)) (SMP45631); Cardiolipin Biosynthesis CL(a-13:0/i-13:0/a-17:0/a-13:0) (SMP45632); Cardiolipin Biosynthesis CL(a-13:0/i-13:0/a-17:0/a-15:0) (SMP45633); Cardiolipin Biosynthesis CL(a-13:0/i-13:0/a-17:0/a-17:0) (SMP45634); Cardiolipin Biosynthesis CL(a-13:0/i-13:0/a-17:0/a-21:0) (SMP45635); Cardiolipin Biosynthesis CL(a-13:0/i-13:0/a-17:0/a-25:0) (SMP45636); Cardiolipin Biosynthesis CL(a-13:0/i-13:0/a-17:0/i-12:0) (SMP45637); Cardiolipin Biosynthesis CL(a-13:0/i-13:0/a-17:0/i-13:0) (SMP45638); Cardiolipin Biosynthesis CL(a-13:0/i-13:0/a-17:0/i-14:0) (SMP45639); Cardiolipin Biosynthesis CL(a-13:0/i-13:0/a-17:0/i-15:0) (SMP45640); Cardiolipin Biosynthesis CL(a-13:0/i-13:0/a-17:0/i-16:0) (SMP45641); Cardiolipin Biosynthesis CL(a-13:0/i-13:0/a-17:0/i-17:0) (SMP45642); Cardiolipin Biosynthesis CL(a-13:0/i-13:0/a-17:0/i-18:0) (SMP45643); Cardiolipin Biosynthesis CL(a-13:0/i-13:0/a-17:0/i-19:0) (SMP45644); Cardiolipin Biosynthesis CL(a-13:0/i-13:0/a-17:0/i-20:0) (SMP45645); Cardiolipin Biosynthesis CL(a-13:0/i-13:0/a-17:0/i-21:0) (SMP45646); Cardiolipin Biosynthesis CL(a-13:0/i-13:0/a-17:0/i-22:0) (SMP45647); Cardiolipin Biosynthesis CL(a-13:0/i-13:0/a-17:0/i-24:0) (SMP45648); Cardiolipin Biosynthesis CL(a-13:0/i-13:0/a-21:0/18:2(9Z,11Z)) (SMP45649); Cardiolipin Biosynthesis CL(a-13:0/i-13:0/a-21:0/a-13:0) (SMP45650); Cardiolipin Biosynthesis CL(a-13:0/i-13:0/a-21:0/a-15:0) (SMP45651); Cardiolipin Biosynthesis CL(a-13:0/i-13:0/a-21:0/a-17:0) (SMP45652); Cardiolipin Biosynthesis CL(a-13:0/i-13:0/a-21:0/a-21:0) (SMP45653); Cardiolipin Biosynthesis CL(a-13:0/i-13:0/a-21:0/a-25:0) (SMP45654); Cardiolipin Biosynthesis CL(a-13:0/i-13:0/a-21:0/i-12:0) (SMP45655); Cardiolipin Biosynthesis CL(a-13:0/i-13:0/a-21:0/i-13:0) (SMP45656); Cardiolipin Biosynthesis CL(a-13:0/i-13:0/a-21:0/i-14:0) (SMP45657); Cardiolipin Biosynthesis CL(a-13:0/i-13:0/a-21:0/i-15:0) (SMP45658); Cardiolipin Biosynthesis CL(a-13:0/i-13:0/a-21:0/i-16:0) (SMP45659); Cardiolipin Biosynthesis CL(a-13:0/i-13:0/a-21:0/i-17:0) (SMP45660); Cardiolipin Biosynthesis CL(a-13:0/i-13:0/a-21:0/i-18:0) (SMP45661); Cardiolipin Biosynthesis CL(a-13:0/i-13:0/a-21:0/i-19:0) (SMP45662); Cardiolipin Biosynthesis CL(a-13:0/i-13:0/a-21:0/i-20:0) (SMP45663); Cardiolipin Biosynthesis CL(a-13:0/i-13:0/a-21:0/i-21:0) (SMP45664); Cardiolipin Biosynthesis CL(a-13:0/i-13:0/a-21:0/i-22:0) (SMP45665); Cardiolipin Biosynthesis CL(a-13:0/i-13:0/a-21:0/i-24:0) (SMP45666); Cardiolipin Biosynthesis CL(a-13:0/i-13:0/a-25:0/18:2(9Z,11Z)) (SMP45667); Cardiolipin Biosynthesis CL(a-13:0/i-13:0/a-25:0/a-13:0) (SMP45668); Cardiolipin Biosynthesis CL(a-13:0/i-13:0/a-25:0/a-15:0) (SMP45669); Cardiolipin Biosynthesis CL(a-13:0/i-13:0/a-25:0/a-17:0) (SMP45670); Cardiolipin Biosynthesis CL(a-13:0/i-13:0/a-25:0/a-21:0) (SMP45671); Cardiolipin Biosynthesis CL(a-13:0/i-13:0/a-25:0/a-25:0) (SMP45672); Cardiolipin Biosynthesis CL(a-13:0/i-13:0/a-25:0/i-12:0) (SMP45673); Cardiolipin Biosynthesis CL(a-13:0/i-13:0/a-25:0/i-13:0) (SMP45674); Cardiolipin Biosynthesis CL(a-13:0/i-13:0/a-25:0/i-14:0) (SMP45675); Cardiolipin Biosynthesis CL(a-13:0/i-13:0/a-25:0/i-15:0) (SMP45676); Cardiolipin Biosynthesis CL(a-13:0/i-13:0/a-25:0/i-16:0) (SMP45677); Cardiolipin Biosynthesis CL(a-13:0/i-13:0/a-25:0/i-17:0) (SMP45678); Cardiolipin Biosynthesis CL(a-13:0/i-13:0/a-25:0/i-18:0) (SMP45679); Cardiolipin Biosynthesis CL(a-13:0/i-13:0/a-25:0/i-19:0) (SMP45680); Cardiolipin Biosynthesis CL(a-13:0/i-13:0/a-25:0/i-20:0) (SMP45681); Cardiolipin Biosynthesis CL(a-13:0/i-13:0/a-25:0/i-21:0) (SMP45682); Cardiolipin Biosynthesis CL(a-13:0/i-13:0/a-25:0/i-22:0) (SMP45683); Cardiolipin Biosynthesis CL(a-13:0/i-13:0/a-25:0/i-24:0) (SMP45684); Cardiolipin Biosynthesis CL(a-13:0/i-13:0/i-12:0/18:2(9Z,11Z)) (SMP45685); Cardiolipin Biosynthesis CL(a-13:0/i-13:0/i-12:0/a-13:0) (SMP45686); Cardiolipin Biosynthesis CL(a-13:0/i-13:0/i-12:0/a-15:0) (SMP45687); Cardiolipin Biosynthesis CL(a-13:0/i-13:0/i-12:0/a-17:0) (SMP45688); Cardiolipin Biosynthesis CL(a-13:0/i-13:0/i-12:0/a-21:0) (SMP45689); Cardiolipin Biosynthesis CL(a-13:0/i-13:0/i-12:0/a-25:0) (SMP45690); Cardiolipin Biosynthesis CL(a-13:0/i-13:0/i-12:0/i-12:0) (SMP45691); Cardiolipin Biosynthesis CL(a-13:0/i-13:0/i-12:0/i-13:0) (SMP45692); Cardiolipin Biosynthesis CL(a-13:0/i-13:0/i-12:0/i-14:0) (SMP45693); Cardiolipin Biosynthesis CL(a-13:0/i-13:0/i-12:0/i-15:0) (SMP45694); Cardiolipin Biosynthesis CL(a-13:0/i-13:0/i-12:0/i-16:0) (SMP45695); Cardiolipin Biosynthesis CL(a-13:0/i-13:0/i-12:0/i-17:0) (SMP45696); Cardiolipin Biosynthesis CL(a-13:0/i-13:0/i-12:0/i-18:0) (SMP45697); Cardiolipin Biosynthesis CL(a-13:0/i-13:0/i-12:0/i-19:0) (SMP45698); Cardiolipin Biosynthesis CL(a-13:0/i-13:0/i-12:0/i-20:0) (SMP45699); Cardiolipin Biosynthesis CL(a-13:0/i-13:0/i-12:0/i-21:0) (SMP45700); Cardiolipin Biosynthesis CL(a-13:0/i-13:0/i-12:0/i-22:0) (SMP45701); Cardiolipin Biosynthesis CL(a-13:0/i-13:0/i-13:0/18:2(9Z,11Z)) (SMP45702); Cardiolipin Biosynthesis CL(a-13:0/i-13:0/i-13:0/a-13:0) (SMP45703); Cardiolipin Biosynthesis CL(a-13:0/i-13:0/i-13:0/a-15:0) (SMP45704); Cardiolipin Biosynthesis CL(a-13:0/i-13:0/i-13:0/a-17:0) (SMP45705); Cardiolipin Biosynthesis CL(a-13:0/i-13:0/i-13:0/a-21:0) (SMP45706); Cardiolipin Biosynthesis CL(a-13:0/i-13:0/i-13:0/a-25:0) (SMP45707); Cardiolipin Biosynthesis CL(a-13:0/i-13:0/i-13:0/i-12:0) (SMP45708); Cardiolipin Biosynthesis CL(a-13:0/i-13:0/i-13:0/i-13:0) (SMP45709); Cardiolipin Biosynthesis CL(a-13:0/i-13:0/i-13:0/i-14:0) (SMP45710); Cardiolipin Biosynthesis CL(a-13:0/i-13:0/i-13:0/i-15:0) (SMP45711); Cardiolipin Biosynthesis CL(a-13:0/i-13:0/i-13:0/i-16:0) (SMP45712); Cardiolipin Biosynthesis CL(a-13:0/i-13:0/i-13:0/i-17:0) (SMP45713); Cardiolipin Biosynthesis CL(a-13:0/i-13:0/i-13:0/i-18:0) (SMP45714); Cardiolipin Biosynthesis CL(a-13:0/i-13:0/i-13:0/i-19:0) (SMP45715); Cardiolipin Biosynthesis CL(a-13:0/i-13:0/i-13:0/i-20:0) (SMP45716); Cardiolipin Biosynthesis CL(a-13:0/i-13:0/i-13:0/i-21:0) (SMP45717); Cardiolipin Biosynthesis CL(a-13:0/i-13:0/i-13:0/i-22:0) (SMP45718); Cardiolipin Biosynthesis CL(a-13:0/i-13:0/i-13:0/i-24:0) (SMP45719); Cardiolipin Biosynthesis CL(a-13:0/i-13:0/i-14:0/18:2(9Z,11Z)) (SMP45720); Cardiolipin Biosynthesis CL(a-13:0/i-13:0/i-14:0/a-13:0) (SMP45721); Cardiolipin Biosynthesis CL(a-13:0/i-13:0/i-14:0/a-15:0) (SMP45722)